One subsystem of Path2Models BMID000000142204, a genome-scale metabolic model of Streptomyces venezuelae (strain ATCC 10712 / CBS 650.69 / DSM 40230 / JCM 4526 / NBRC 13096 / PD 04745): 4 reactions and 10 genes.
The model assigns no subsystems; reactions are grouped by the KEGG pathway of their KEGG reaction, so a group may be only a fragment of its pathway. Arrows are two-way because the pipeline did not curate directions.

- 4-hydroxycinnamyl alcohol <-> p-hydroxyphenyl lignin in the intracellular. Donor:hydrogen-peroxide oxidoreductase (EC 1.11.1.21, 1.11.1.7), encoded by SVEN_0529 or SVEN_7337. KEGG R04007.
- coniferol <-> guaiacyl lignin in the intracellular. Donor:hydrogen-peroxide oxidoreductase (EC 1.11.1.21, 1.11.1.7), encoded by SVEN_0529 or SVEN_7337. KEGG R02596.
- sinapyl alcohol <-> syringal lignin in the intracellular. Donor:hydrogen-peroxide oxidoreductase (EC 1.11.1.21, 1.11.1.7), encoded by SVEN_0529 or SVEN_7337. KEGG R03919.
- H2O + cis-beta-D-glucosyl-2-hydroxycinnamate <-> cis-2-coumarate + D-glucopyranose in the intracellular. beta-D-Glucosyl-2-coumarinate glucohydrolase (EC 3.2.1.21), encoded by SVEN_0628 or SVEN_0633 or SVEN_2213 or SVEN_6590 or SVEN_6632 or SVEN_6734 or SVEN_7025 or SVEN_7348. KEGG R04998.

Genes: SVEN_0529, SVEN_7337, SVEN_0628, SVEN_0633, SVEN_2213, SVEN_6590, SVEN_6632, SVEN_6734, SVEN_7025, SVEN_7348

Subsystem: Phenylpropanoid biosynthesis